One subsystem of gapfilled_cpd00220_c0 (C-CoMP-STC/GEM-mit1002), a genome-scale metabolic model of an organism or community that the file does not name: 21 reactions and 14 genes.
The model file names no subsystems; reactions are grouped by the subsystem or pathway that their identifiers have in BiGG, VMH, KEGG or MetaCyc, so a group may be only a fragment of its pathway.

- ATP + D-Ribose => ADP + H+ + ribose-5-phosphate in the cytosol. ATP:D-ribose 5-phosphotransferase (EC 2.7.1.15), encoded by 2885.
- ribose-5-phosphate <=> D-Ribulose5-phosphate in the cytosol. D-ribose-5-phosphate aldose-ketose-isomerase (EC 5.3.1.6), encoded by 2889.
- D-Ribulose5-phosphate <=> D-Xylulose5-phosphate in the cytosol. D-Ribulose-5-phosphate 3-epimerase (EC 5.1.3.1), encoded by 425.
- Glyceraldehyde3-phosphate + Sedoheptulose7-phosphate <=> ribose-5-phosphate + D-Xylulose5-phosphate in the cytosol. Sedoheptulose-7-phosphate:D-glyceraldehyde-3-phosphate glycolaldehyde transferase (EC 2.2.1.1), encoded by 839.
- ATP + ribose-5-phosphate <=> AMP + H+ + PRPP in the cytosol. ATP:D-ribose-5-phosphate diphosphotransferase (EC 2.7.6.1), encoded by 1447 or 1448.
- Ribose 1-phosphate <=> ribose-5-phosphate in the cytosol. D-Ribose 1,5-phosphomutase (EC 5.4.2.2, 5.4.2.7), no gene assigned.
- alpha-D-Ribose 5-phosphate <=> D-Ribulose5-phosphate in the cytosol. D-ribose-5-phosphate aldose-ketose-isomerase (EC 5.3.1.6), no gene assigned.
- Formaldehyde + D-Ribulose5-phosphate <=> D-arabino-6-Phospho-hex-3-ulose in the cytosol. D-arabino-hex-3-ulose-6-phosphate formaldehyde-lyase (D-ribulose-5-phosphate-forming) (EC 4.1.2.43), no gene assigned.
- D-arabino-6-Phospho-hex-3-ulose <=> 6-O-phosphonato-beta-D-fructofuranose in the cytosol. D-arabino-hex-3-ulose-6-phosphate isomerase (EC 5.3.1.27), no gene assigned.
- Glyceraldehyde3-phosphate + Sedoheptulose7-phosphate <=> D-Erythrose4-phosphate + 6-O-phosphonato-beta-D-fructofuranose in the cytosol. TRANSALDOL-RXN (EC 2.2.1.2), no gene assigned.
- Glyceraldehyde3-phosphate + Sedoheptulose7-phosphate <=> D-fructose-6-phosphate + D-Erythrose4-phosphate in the cytosol. sedoheptulose-7-phosphate:D-glyceraldehyde-3-phosphate glyceronetransferase (EC 2.2.1.2), encoded by 2976.
- ADP + H+ + deoxyribose-5-phosphate <=> ATP + Thyminose in the cytosol. Deoxyribokinase (EC 2.7.1.15), encoded by 2885.
- NADP + beta-D-Glucose 6-phosphate <=> NADPH + H+ + 6-phospho-D-glucono-1-5-lactone in the cytosol. beta-D-Glucose-6-phosphate:NADP+ 1-oxoreductase (EC 1.1.1.49), no gene assigned.
- H2O + 6-phospho-D-glucono-1-5-lactone => H+ + 6-Phospho-D-gluconate in the cytosol. 6-Phospho-D-glucono-1,5-lactone lactonohydrolase (EC 3.1.1.31), encoded by 2323.
- 6-Phospho-D-gluconate => H2O + 2-Keto-3-deoxy-6-phosphogluconate in the cytosol. 6-Phospho-D-gluconate hydro-lyase(2-dehydro-3-deoxy-6-phospho-D-gluconate-forming) (EC 4.2.1.12), encoded by 2322.
- 2-Keto-3-deoxy-6-phosphogluconate <=> Pyruvate + Glyceraldehyde3-phosphate in the cytosol. 2-dehydro-3-deoxy-D-gluconate-6-phosphate D-glyceraldehyde-3-phosphate-lyase (EC 4.1.2.-, 4.1.2.14), encoded by 2320 or 2349.
- NADP + 6-Phospho-D-gluconate => NADPH + CO2 + D-Ribulose5-phosphate in the cytosol. 6-Phospho-D-gluconate:NADP+ 2-oxidoreductase (decarboxylating) (EC 1.1.1.351, 1.1.1.44), encoded by 2314.
- 6-Phospho-D-gluconate => H2O + 2-Dehydro-3-deoxy-D-galactonate 6-phosphate in the cytosol. 6-Phospho-D-gluconate hydro-lyase(2-dehydro-3-deoxy-6-phospho-D-gluconate-forming) (EC 4.2.1.12), encoded by 2322.
- ATP + GLCN <=> ADP + H+ + 6-Phospho-D-gluconate in the cytosol. ATP:D-Gluconate 6-phosphotransferase (EC 2.7.1.12), no gene assigned.
- GLCN => H2O + 2-keto-3-deoxygluconate in the cytosol. D-gluconate hydro-lyase (2-dehydro-3-deoxy-D-gluconate-forming) (EC 4.2.1.140, 4.2.1.39), no gene assigned.
- ATP + 2-keto-3-deoxygluconate => ADP + H+ + 2-Keto-3-deoxy-6-phosphogluconate in the cytosol. ATP:2-dehydro-3-deoxy-D-gluconate 6-phosphotransferase (EC 2.7.1.178, 2.7.1.45), encoded by 3194 or 2350.

Subsystem: Pentose phosphate pathway